One subsystem of iHsaEC21 (MSBIDynamics/HMPV-Host-VBOF), a genome-scale metabolic model of an organism or community that the file does not name: 3 reactions and 6 genes.
The model file names no subsystems; reactions are grouped by the subsystem or pathway that their identifiers have in BiGG, VMH, KEGG or MetaCyc, so a group may be only a fragment of its pathway.

1. FARNESOL-DEHYDROGENASE-RXN, EC 1.1.1.216
   (2E,6E)-farnesol + NADP+ ⇌ NADPH + (2E,6E)-farnesal + H+  (CCO-CYTOSOL)
   Genes: AKR1A1 [HS04133] or ADH1B [HS08983] or ZADH2 [HS11440] or PTGR2 [HS06681]

2. RXN-11623, EC 1.8.3.6
   S-(2E,6E)-farnesyl-L-cysteine + oxygen + H2O ⇌ L-cysteine + hydrogen peroxide + (2E,6E)-farnesal  (CCO-CYTOSOL)
   Genes: PCYOX1 [HS03967]

3. 2.1.1.100-RXN
   a [protein] C-terminal S-farnesyl-L-cysteine + S-Adenosyl-L-methionine ⇌ S-adenosyl-L-homocysteine + a [protein] C-terminal S-farnesyl-L-cysteine methyl ester  (CCO-CYTOSOL)
   Genes: ICMT [HS03999]

Genes: AKR1A1, ADH1B, ZADH2, PTGR2, PCYOX1, ICMT

Subsystem: Terpenoid backbone biosynthesis